Folate biosynthesis in Limosilactobacillus fermentum Lf1
Subsystem of Lactobacillus fermentum Lf1 (Tjmoutinho/Lactobacillus), a genome-scale metabolic model of Limosilactobacillus fermentum Lf1. It holds 10 reactions and 7 genes.
The model file names no subsystems; reactions are grouped by the subsystem or pathway that their identifiers have in BiGG, VMH, KEGG or MetaCyc, so a group may be only a fragment of its pathway.

1. 2-amino-4-hydroxy-6-(D-erythro-1,2,3-trihydroxypropyl)-7,8-dihydropteridine glycolaldehyde-lyase (rxn02504_c), EC 4.1.2.25
   Dihydroneopterin <=> Glycolaldehyde + 6-hydroxymethyl dihydropterin  (cytosol)
   Genes: 1318629_._3_._peg_._1241

2. ATP:2-amino-4-hydroxy-6-hydroxymethyl-7,8-dihydropteridine 6'-pyrophosphotransferase (rxn02503_c), EC 2.7.6.3
   ATP + 6-hydroxymethyl dihydropterin <=> AMP + H+ + 2-Amino-4-hydroxy-6-hydroxymethyl-7-8-dihydropteridinediphosphate  (cytosol)
   Genes: 1318629_._3_._peg_._1240

3. 2-amino-4-hydroxy-6-hydroxymethyl-7,8-dihydropteridine-diphosphate:4-aminobenzoate 2-amino-4-hydroxydihydropteridine-6-methenyltransferase (rxn02201_c), EC 2.5.1.15
   ABEE + 2-Amino-4-hydroxy-6-hydroxymethyl-7-8-dihydropteridinediphosphate => PPi + H+ + Dihydropteroate  (cytosol)
   Genes: 1318629_._3_._peg_._1236 or 1318629_._3_._peg_._1014

4. 2-amino-4-hydroxy-6-hydroxymethyl-7,8-dihydropteridine:4-aminobenzoate 2-amino-4-hydroxydihydropteridine-6-methenyltransferase (rxn02200_c), EC 2.5.1.15
   ABEE + 6-hydroxymethyl dihydropterin <=> H2O + Dihydropteroate  (cytosol)
   Genes: 1318629_._3_._peg_._1236 or 1318629_._3_._peg_._1014

5. 7,8-dihydropteroate:L-glutamate ligase (ADP-forming) (rxn01603_c), EC 6.3.2.12, 6.3.2.17
   ATP + L-Glutamate + Dihydropteroate => ADP + Phosphate + H+ + Dihydrofolate  (cytosol)
   Genes: (1318629_._3_._peg_._1238 or 1318629_._3_._peg_._472) and (1318629_._3_._peg_._1238 or 1318629_._3_._peg_._472)

6. GTP 8,9-hydrolase (rxn00302_c), EC 3.5.4.16
   H2O + GTP => Formamidopyrimidine nucleoside triphosphate  (cytosol)
   Genes: 1318629_._3_._peg_._1239

7. formamidopyrimidine nucleoside triphosphate amidohydrolase (rxn03419_c), EC 3.5.4.16
   H2O + Formamidopyrimidine nucleoside triphosphate <=> Formate + H+ + 2,5-Diaminopyrimidine nucleoside triphosphate  (cytosol)
   Genes: 1318629_._3_._peg_._1239

8. 2,5-Diaminopyrimidine nucleoside triphosphate mutase (rxn03421_c), EC 3.5.4.16
   2,5-Diaminopyrimidine nucleoside triphosphate <=> 2,5-Diamino-6-(5'-triphosphoryl-3',4'-trihydroxy-2'-oxopentyl)- amino-4-oxopyrimidine  (cytosol)
   Genes: 1318629_._3_._peg_._1239

9. 2-Amino-4-hydroxy-6-(erythro-1,2,3-trihydroxypropyl) dihydropteridine triphosphate hydrolase (rxn03174_c), EC 3.5.4.16
   2,5-Diamino-6-(5'-triphosphoryl-3',4'-trihydroxy-2'-oxopentyl)- amino-4-oxopyrimidine => H2O + 7,8-Dihydroneopterin 3'-triphosphate  (cytosol)
   Genes: 1318629_._3_._peg_._1239

10. Tetrahydrofolate:L-glutamate gamma-ligase (ADP-forming) (rxn00689_c), EC 6.3.2.17
   ATP + L-Glutamate + Tetrahydrofolate => ADP + Phosphate + H+ + THF-L-glutamate  (cytosol)
   Genes: (1318629_._3_._peg_._1238 or 1318629_._3_._peg_._472) and (1318629_._3_._peg_._1238 or 1318629_._3_._peg_._472)